Cofactor and Prosthetic Group Biosynthesis in Escherichia coli str. K-12 substr. MG1655 (part 2 of 2)
Subsystem of eciML1515_PRESTO (HanhanXioyoge/ECOMAP), a genome-scale metabolic model of Escherichia coli str. K-12 substr. MG1655. It holds 210 reactions and 152 genes.
The model file names no subsystems; reactions are grouped by the subsystem or pathway that their identifiers have in BiGG, VMH, KEGG or MetaCyc, so a group may be only a fragment of its pathway.

reaction | equation | compartment | EC | gene rule | PMID
Dethiobiotin synthase | ATP + CO2 + 7,8-Diaminononanoate + 0.136848 prot_P13000 => ADP + Dethiobiotin + 3 H+ + Phosphate | cytosol | 6.3.3.3 | bioD [b0778] | -
MoaD sulfuration (nadh, assumed) | IscS with bound sulfur + MoaD Protein with bound + NADH + 160.168 prot_P30748 + 824.616 prot_P0A6B7 => AMP + IscS sulfur acceptor protein + MoaD Protein with thiocarboxylate + NAD+ | cytosol | - | moaD [b0784] and iscS [b2530] | -
Molybdopterin synthase | Cyclic pyranopterin monophosphate + Copper + 2 MoaD Protein with thiocarboxylate + 0.0425544 prot_P30748 + 0.0825093 prot_P30749 => 5 H+ + 2 MoaD Protein with carboxylate + Molybdopterin | cytosol | - | moaE [b0785] and moaD [b0784] | -
Molybdopterin synthase sulfurylase | ATP + H+ + MoaD Protein with carboxylate + 2.6858 prot_P12282 => MoaD Protein with bound + Diphosphate | cytosol | - | moeB [b0826] | -
Molybdopterin adenylyltransferase | ATP + H+ + Molybdopterin + 4912.5 prot_P0AF03 => Adenylated molybdopterin + Diphosphate | cytosol | 2.7.7.75 | mog [b0009] | -
Bis-molybdenum cofactor synthase | Molybdenum cofactor + Adenylated molybdopterin + 4.89633 prot_P12281 => AMP + Bis-molybdenum cofactor + Copper | cytosol | - | moeA [b0827] | -
Tungsten bispterin cofactor synthase | Adenylated molybdopterin + Tungsten binding cofactor + 4.89633 prot_P12281 => AMP + Tungsten bispterin cofactor + Copper | cytosol | - | moeA [b0827] | -
Molybdenum cofactor synthase | 2 H+ + Molybdate + Adenylated molybdopterin + 4.89633 prot_P12281 => AMP + Copper + H2O + Molybdenum cofactor | cytosol | - | moeA [b0827] | -
Molybdopterin cytidine dinucleotide synthase | CTP + H+ + Molybdenum cofactor + 963.889 prot_Q46810 => Molybdopterin cytosine dinucleotide + Diphosphate | cytosol | - | mocA [b2877] | -
Tungsten pterin cofactor synthase | 2 H+ + Adenylated molybdopterin + Tungstate + 4.89633 prot_P12281 => AMP + Copper + H2O + Tungsten binding cofactor | cytosol | - | moeA [b0827] | -
Erythronate 4-phosphate (4per) dehydrogenase (reversible) | H+ + NADH + 2-Oxo-3-hydroxy-4-phosphobutanoate + 8.20794 prot_P05459 => 4-Phospho-D-erythronate + NAD+ | cytosol | 1.1.1.290 | pdxB [b2320] | -
Erythronate 4-phosphate (4per) dehydrogenase | 4-Phospho-D-erythronate + NAD+ + 8.20794 prot_P05459 => H+ + NADH + 2-Oxo-3-hydroxy-4-phosphobutanoate | cytosol | 1.1.1.290 | pdxB [b2320] | -
Acid phosphatase (FMN) | FMN [periplasm] + H2O [periplasm] + 0.0363308 prot_P00634 [cytosol] => Phosphate [periplasm] + Riboflavin [periplasm] | several | - | phoA [b0383] | -
4-amino-2-methyl-5-phosphomethylpyrimidine synthetase | 5-amino-1-(5-phospho-D-ribosyl)imidazole + H2O + NAD+ + 4.21513 prot_P30136 => 4-Amino-2-methyl-5-phosphomethylpyrimidine + 2 Formate + 3 H+ + NADH | cytosol | - | thiC [b3994] | -
Phosphomethylpyrimidine kinase | 4-Amino-2-methyl-5-phosphomethylpyrimidine + ATP + 113.627 prot_P76422 => 2-Methyl-4-amino-5-hydroxymethylpyrimidine diphosphate + ADP | cytosol | 2.7.4.7 | thiD [b2103] | -
Aspartate 1-decarboxylase | L-Aspartate + H+ + 6.74172 prot_P0A790 => Beta-Alanine + CO2 | cytosol | 4.1.1.15, 4.1.1.11 | panD [b0131] | -
Pantothenate synthase | Beta-Alanine + ATP + (R)-Pantoate + 0.13566 prot_P31663 => AMP + H+ + (R)-Pantothenate + Diphosphate | cytosol | 6.3.2.1 | panC [b0133] | -
Pantothenate kinase | ATP + (R)-Pantothenate + 7.01389 prot_P0A6I3 => D-4'-Phosphopantothenate + ADP + H+ | cytosol | 2.7.1.33 | coaA [b3974] | -
Phosphopantothenate-cysteine ligase | D-4'-Phosphopantothenate + CTP + L-Cysteine + 4.16073 prot_P0ABQ0 => N-((R)-4-Phosphopantothenoyl)-L-cysteine + CMP + H+ + Diphosphate | cytosol | 6.3.2.5 | dfp [b3639] | -
Phosphopantothenoylcysteine decarboxylase | N-((R)-4-Phosphopantothenoyl)-L-cysteine + H+ + 4.46893 prot_P0ABQ0 => CO2 + Pantetheine 4'-phosphate | cytosol | 4.1.1.36 | dfp [b3639] | -
Pantetheine-phosphate adenylyltransferase | ATP + H+ + Pantetheine 4'-phosphate + 1.02096 prot_P0A6I6 => Dephospho-CoA + Diphosphate | cytosol | 2.7.7.3 | coaD [b3634] | -
Dephospho-CoA kinase | ATP + Dephospho-CoA + 130.642 prot_P0A6I9 => ADP + CoA + H+ | cytosol | 2.7.1.24 | coaE [b0103] | -
Triphosphoribosyl-dephospho-CoA synthase | ATP + Dephospho-CoA + 2.25562 prot_P77231 => 2'-(5''-triphosphoribosyl)-3'-dephospho-CoA + Adenine | cytosol | 2.4.2.52 | citG [b0613] | -
L-aspartate oxidase | L-Aspartate + Ubiquinone-8 + 3.01987 prot_P10902 => H+ + Iminoaspartate + Ubiquinol-8 | cytosol | - | nadB [b2574] | -
Quinolinate synthase | Dihydroxyacetone phosphate + Iminoaspartate + 11.5689 prot_P11458 => 2 H2O + Phosphate + Quinolinate | cytosol | 2.5.1.72 | nadA [b0750] | -
Nicotinate-nucleotide diphosphorylase (carboxylating) | 2 H+ + 5-Phospho-alpha-D-ribose 1-diphosphate + Quinolinate + 17.4295 prot_P30011 => CO2 + Nicotinate D-ribonucleotide + Diphosphate | cytosol | 2.4.2.19 | nadC [b0109] | -
Nicotinate-nucleotide dimethylbenzimidazole phosphoribosyltransferase | 5,6-Dimethylbenzimidazole + Nicotinate D-ribonucleotide + 6.42135 prot_P36562 => N1-(5-Phospho-alpha-D-ribosyl)-5,6-dimethylbenzimidazole + H+ + Nicotinate | cytosol | 2.4.2.21 | cobT [b1991] | -
Alpha-ribazole 5-phosphate phosphatase | N1-(5-Phospho-alpha-D-ribosyl)-5,6-dimethylbenzimidazole + H2O + 8.64282 prot_P52086 => Phosphate + N1-(alpha-D-ribosyl)-5,6-dimethylbenzimidazole | cytosol | 3.1.3.73 | cobC [b0638] | -
Adenosylcobalamin 5'-phosphate synthase | Adenosine-GDP-cobinamide + N1-(alpha-D-ribosyl)-5,6-dimethylbenzimidazole + 10.9395 prot_P36561 => Adenosylcobalamin + GMP + H+ | cytosol | 2.7.8.26 | cobS [b1992] | -
Cob(I)alamin adenosyltransferase (reversible) | Adenosylcobalamin + Inorganic triphosphate + 0.0205337 prot_P0A9H5 => ATP + Cob(I)alamin + H+ | cytosol | 2.5.1.17 | btuR [b1270] | -
Cob(I)alamin adenosyltransferase | ATP + Cob(I)alamin + H+ + 0.0205337 prot_P0A9H5 => Adenosylcobalamin + Inorganic triphosphate | cytosol | 2.5.1.17 | btuR [b1270] | -
Cobinamide adenyltransferase (reversible) | Adenosyl cobinamide + Inorganic triphosphate + 0.0205337 prot_P0A9H5 => ATP + Cobinamide + H+ | cytosol | 2.5.1.17 | btuR [b1270] | -
Cobinamide adenyltransferase | ATP + Cobinamide + H+ + 0.0205337 prot_P0A9H5 => Adenosyl cobinamide + Inorganic triphosphate | cytosol | 2.5.1.17 | btuR [b1270] | -
Adenosyl cobinamide kinase | Adenosyl cobinamide + ATP + 29.3252 prot_P0AE76 => Adenosyl cobinamide phosphate + ADP + H+ | cytosol | 2.7.1.156 | cobU [b1993] | -
Adenosyl cobinamide phosphate guanyltransferase | Adenosyl cobinamide phosphate + GTP + H+ + 3.11173 prot_P0AE76 => Adenosine-GDP-cobinamide + Diphosphate | cytosol | 2.7.7.62 | cobU [b1993] | -
Nicotinic acid mononucleotide pyrophosphorylase | ATP + H2O + Nicotinate + 5-Phospho-alpha-D-ribose 1-diphosphate + 35.4144 prot_P18133 => ADP + Nicotinate D-ribonucleotide + Phosphate + Diphosphate | cytosol | 6.3.4.21 | pncB [b0931] | -
L-aspartate oxidase | L-Aspartate + Menaquinone 8 + 3.01987 prot_P10902 => H+ + Iminoaspartate + Menaquinol 8 | cytosol | - | nadB [b2574] | -
L-aspartate oxidase | L-Aspartate + Fumarate + 3.01987 prot_P10902 => H+ + Iminoaspartate + Succinate | cytosol | 1.5.99 | nadB [b2574] | -
L-aspartate oxidase | L-Aspartate + O2 + 3.01987 prot_P10902 => Hydrogen peroxide + H+ + Iminoaspartate | cytosol | 1.4.3.16 | nadB [b2574] | -
Biotin sulfoxide reductase | D-biotin d-sulfoxide + H+ + NADH + 15074.3 prot_P20099 => Biotin + H2O + NAD+ | cytosol | - | bisC [b3551] | -
Biotin sulfoxide reductase | D-biotin d-sulfoxide + H+ + NADPH + 0.184729 prot_P20099 => Biotin + H2O + NADP+ | cytosol | 1.-.-.- | bisC [b3551] | -
Cyclic pyranopterin monophosphate synthase | GTP + H2O + 39.0149 prot_P30745 + 18.2475 prot_P0A738 => Cyclic pyranopterin monophosphate + Diphosphate | cytosol | 4.1.99.18 | moaC [b0783] and moaA [b0781] | -
3,4-Dihydroxy-2-butanone-4-phosphate synthase | D-Ribulose 5-phosphate + 54.4816 prot_P0A7J0 => 3,4-dihydroxy-2-butanone 4-phosphate + Formate + H+ | cytosol | 4.1.99.12 | ribB [b3041] | -
Riboflavin synthase | 4-(1-D-Ribitylamino)-5-aminouracil + 3,4-dihydroxy-2-butanone 4-phosphate + 16.8092 prot_P61714 => 6,7-Dimethyl-8-(1-D-ribityl)lumazine + 2 H2O + Phosphate | cytosol | 2.5.1.9, 2.5.1.78 | ribE [b0415] | -
Riboflavin synthase | 2 6,7-Dimethyl-8-(1-D-ribityl)lumazine + 48.7828 prot_P0AFU8 => 4-(1-D-Ribitylamino)-5-aminouracil + Riboflavin | cytosol | 2.5.1.9 | ribC [b1662] | -
Flavin reductase (NAD) | H+ + NADH + Riboflavin + 0.225206 prot_P0AEN1 => NAD+ + Reduced riboflavin | cytosol | 1.5.1.41, 1.5.1.36 | fre [b3844] | -
Riboflavin kinase | ATP + Riboflavin + 1.41887 prot_P0AG40 => ADP + FMN + H+ | cytosol | 2.7.1.26 | ribF [b0025] | -
FMN adenylyltransferase | ATP + FMN + H+ + 1.30371 prot_P0AG40 => FAD + Diphosphate | cytosol | 2.7.7.2 | ribF [b0025] | -
2,3-dihydroxybenzoylserine hydrolase | 2,3-dihydroxybenzoylserine + H2O => 2,3-Dihydroxybenzoate + L-Serine | cytosol | - | - | -
2,3-dihydro-2,3-dihydroxybenzoate dehydrogenase (reversible) | 2,3-Dihydroxybenzoate + H+ + NADH + 0.0788288 prot_P15047 => 2,3-Dihydro-2,3-dihydroxybenzoate + NAD+ | cytosol | 1.3.1.28 | entA [b0596] | -
2,3-dihydro-2,3-dihydroxybenzoate dehydrogenase | 2,3-Dihydro-2,3-dihydroxybenzoate + NAD+ + 0.0788288 prot_P15047 => 2,3-Dihydroxybenzoate + H+ + NADH | cytosol | 1.3.1.28 | entA [b0596] | -
2,3-dihydroxybenzoate adenylate synthase | 2,3-Dihydroxybenzoate + ATP + H+ + 47.3217 prot_P10378 => (2,3-Dihydroxybenzoyl)adenylate + Diphosphate | cytosol | 2.7.7.58 | entE [b0594] | -
Enterochelin synthase | 3 (2,3-Dihydroxybenzoyl)adenylate + 3 L-seryl-AMP + 6.74674 prot_P19925 => 6 AMP + Enterochelin + 9 H+ | cytosol | - | entD [b0583] | -
(L-seryl)adenylate synthase | ATP + H+ + L-Serine + 14.0864 prot_P11454 => Diphosphate + L-seryl-AMP | cytosol | - | entF [b0586] | -
(L-seryl)adenylate synthase (reversible) | Diphosphate + L-seryl-AMP + 0.881778 prot_P11454 => ATP + H+ + L-Serine | cytosol | - | entF [b0586] | -
1-hydroxy-2-methyl-2-(E)-butenyl 4-diphosphate reductase (dmpp) | 1-hydroxy-2-methyl-2-(E)-butenyl 4-diphosphate + H+ + NADH + 0.348879 prot_P62623 => Dimethylallyl diphosphate + H2O + NAD+ | cytosol | 1.17.1.2 | ispH [b0029] | -
Dimethylallyltranstransferase | Dimethylallyl diphosphate + Isopentenyl diphosphate + 6.38095 prot_P22939 => Geranyl diphosphate + Diphosphate | cytosol | 2.5.1.1 | ispA [b0421] | -
Geranyltranstransferase | Geranyl diphosphate + Isopentenyl diphosphate + 0.205364 prot_P22939 => Farnesyl diphosphate + Diphosphate | cytosol | 2.5.1.10 | ispA [b0421] | -
Heme O synthase | Farnesyl diphosphate + H2O + Protoheme + 9.35817 prot_P0AEA5 => Heme O + Diphosphate | cytosol | 2.5.1.- | cyoE [b0428] | -
Octaprenyl pyrophosphate synthase | Farnesyl diphosphate + 5 Isopentenyl diphosphate + 4.89125 prot_P0AD57 => All-trans-Octaprenyl diphosphate + 5 Diphosphate | cytosol | 2.5.1.90 | ispB [b3187] | -
Hydroxybenzoate octaprenyltransferase | 4-Hydroxybenzoate + All-trans-Octaprenyl diphosphate + 1190.55 prot_P0AGK1 => 3-Octaprenyl-4-hydroxybenzoate + Diphosphate | cytosol | 2.5.1.39 | ubiA [b4040] | -
Octaprenyl-hydroxybenzoate decarboxylase | 3-Octaprenyl-4-hydroxybenzoate + H+ + 7.26098 prot_P0AAB4 => 2-Octaprenylphenol + CO2 | cytosol | 4.1.1.98 | ubiD [b3843] | -
2-Octaprenylphenol hydroxylase (anaerobic) | 2-Octaprenylphenol + 2 ATP + 3 H2O + NAD+ => 2-Octaprenyl-6-hydroxyphenol + 2 ADP + 3 H+ + NADH + 2 Phosphate | cytosol | - | - | -
2-Octaprenylphenol hydroxylase (NADPH) | 2-Octaprenylphenol + H+ + NADPH + O2 + 1.62103 prot_P25535 => 2-Octaprenyl-6-hydroxyphenol + H2O + NADP+ | cytosol | - | ubiI [b2906] | -
Undecaprenyl diphosphate synthase | Farnesyl diphosphate + 8 Isopentenyl diphosphate + 3.16044 prot_P60472 => 8 Diphosphate + Undecaprenyl diphosphate | cytosol | 2.5.1.31 | ispU [b0174] | -
Isopentenyl-diphosphate D-isomerase (reversible) | Dimethylallyl diphosphate + 0.000190524 prot_Q46822 => Isopentenyl diphosphate | cytosol | 5.3.3.2 | idi [b2889] | -
Isopentenyl-diphosphate D-isomerase | Isopentenyl diphosphate + 0.000190524 prot_Q46822 => Dimethylallyl diphosphate | cytosol | 5.3.3.2 | idi [b2889] | -
Dihydroneopterin monophosphate dephosphorylase | Dihydroneopterin monophosphate + H2O => Dihydroneopterin + Phosphate | cytosol | 3.6.1.- | - | -
Dihydroneopterin aldolase reversible | Dihydroneopterin + 42.5094 prot_P0AC16 => 6-hydroxymethyl dihydropterin + Glycolaldehyde | cytosol | 4.1.2.25 | folB [b3058] | -
Dihydroneopterin aldolase reversible (reversible) | 6-hydroxymethyl dihydropterin + Glycolaldehyde + 42.5094 prot_P0AC16 => Dihydroneopterin | cytosol | 4.1.2.25 | folB [b3058] | -
Dihydroneopterin epimerase | Dihydroneopterin + 42.5094 prot_P0AC16 => Dihydromonapterin | cytosol | - | folB [b3058] | -
Dihydromonapterin reductase | Dihydromonapterin + H+ + NADPH + 0.669811 prot_P0AFS3 => NADP+ + Tetrahydromonapterin | cytosol | - | folM [b1606] | -
Dihydroneopterin epimerase (reversible) | Dihydromonapterin + 42.5094 prot_P0AC16 => Dihydroneopterin | cytosol | - | folB [b3058] | -
6-hydroxymethyl-dihydropterin pyrophosphokinase | 6-hydroxymethyl dihydropterin + ATP + 0.956561 prot_P26281 => 6-hydroxymethyl-dihydropterin pyrophosphate + AMP + H+ | cytosol | 2.7.6.3 | folK [b0142] | -
1-Deoxy-D-xylulose kinase | ATP + 1-deoxy-D-xylulose + 29.2322 prot_P09099 => ADP + 1-deoxy-D-xylulose 5-phosphate + H+ | cytosol | 2.7.1 | xylB [b3564] | -
FAD reductase | FAD + H+ + NADH + 0.242174 prot_P0AEN1 => FADH2 + NAD+ | cytosol | 1.5.1.37, 1.5.1.36, 1.5.1.45 | fre [b3844] | -
FAD reductase | FAD + H+ + NADPH + 2.19746 prot_P17846 + 4.55094 prot_P38038 => FADH2 + NADP+ | cytosol | 1.5.1.45, 1.5.1.30 | cysJ [b2764] and cysI [b2763] | -
Glutathione hydralase (periplasmic) | Reduced glutathione [periplasm] + H2O [periplasm] + 27.6738 prot_P18956 [cytosol] => Cys Gly [periplasm] + L-Glutamate [periplasm] | several | 3.4.19.13 | ggt [b3447] | -
GTP cyclohydrolase I | GTP + H2O + 176.859 prot_P0A6T5 => 2-Amino-4-hydroxy-6-(erythro-1,2,3-trihydroxypropyl)dihydropteridine triphosphate + Formate + H+ | cytosol | 3.5.4.16 | folE [b2153] | -
6-carboxy-5,6,7,8-tetrahydropterin synthase | 2-Amino-4-hydroxy-6-(erythro-1,2,3-trihydroxypropyl)dihydropteridine triphosphate + H2O + 1.14619 prot_P65870 => Acetaldehyde + 6-carboxy-5,6,7,8-tetrahydropterin + H+ + Inorganic triphosphate | cytosol | 4.1.2.50 | queD [b2765] | -
7-deaza-7-carboxyguanine synthase | 6-carboxy-5,6,7,8-tetrahydropterin + H+ => 7-deaza-7-carboxyguanine + Ammonium | cytosol | 4.3.99.3 | - | -
7-cyano-7-carbaguanine synthase | ATP + 7-deaza-7-carboxyguanine + Ammonium + 2.27991 prot_P77756 => ADP + H2O + H+ + Phosphate + 7-cyano-7-carbaguanine | cytosol | 6.3.4.20 | queC [b0444] | -
7-cyano-7-deazaguanine reductase | 3 H+ + 2 NADPH + 7-cyano-7-carbaguanine + 63.748 prot_Q46920 => 2 NADP+ + 7-aminomethyl-7-deazaguanine | cytosol | 1.7.1.13 | queF [b2794] | -
Dihydroneopterin triphosphate 2'-epimerase | 2-Amino-4-hydroxy-6-(erythro-1,2,3-trihydroxypropyl)dihydropteridine triphosphate + 0.00562654 prot_P0AC19 => Dihydromonapterin-triphosphate | cytosol | 5.1.99. | folX [b2303] | -
Dihydroneopterin triphosphate 2'-epimerase (reversible) | Dihydromonapterin-triphosphate + 0.00562654 prot_P0AC19 => 2-Amino-4-hydroxy-6-(erythro-1,2,3-trihydroxypropyl)dihydropteridine triphosphate | cytosol | 5.1.99. | folX [b2303] | -
GTP cyclohydrolase II (25drapp) | GTP + 3 H2O + 40.437 prot_P0A7I7 => 2,5-Diamino-6-(ribosylamino)-4-(3H)-pyrimidinone 5'-phosphate + Formate + 2 H+ + Diphosphate | cytosol | 3.5.4.25 | ribA [b1277] | -
Diaminohydroxyphosphoribosylaminopryrimidine deaminase (25drapp) | 2,5-Diamino-6-(ribosylamino)-4-(3H)-pyrimidinone 5'-phosphate + H2O + H+ + 0.0560194 prot_P25539 => 5-Amino-6-(5'-phosphoribosylamino)uracil + Ammonium | cytosol | 3.5.4.26 | ribD [b0414] | -
5-amino-6-(5-phosphoribosylamino)uracil reductase | 5-Amino-6-(5'-phosphoribosylamino)uracil + H+ + NADPH + 0.0212545 prot_P25539 => 5-Amino-6-(5'-phosphoribitylamino)uracil + NADP+ | cytosol | 1.1.1.193 | ribD [b0414] | -
GTP diphosphokinase | ATP + GTP + 0.183456 prot_P0AG20 => AMP + Guanosine 3'-diphosphate 5'-triphosphate + H+ | cytosol | 2.7.6.5 | relA [b2784] | -
Guanosine 3'-diphosphate 5'-triphosphate 3'-diphosphatase | Guanosine 3'-diphosphate 5'-triphosphate + H2O + 7.34648 prot_P0AG24 => GTP + Diphosphate | cytosol | 3.1.7.2 | spoT [b3650] | -
Guanosine-5'-triphosphate,3'-diphosphate diphosphatase | Guanosine 3'-diphosphate 5'-triphosphate + H2O + 1.38563 prot_P25552 => H+ + Phosphate + Guanosine 3',5'-bis(diphosphate) | cytosol | 3.6.1.40, 3.6.1.11 | gpp [b3779] | -
Guanosine-3',5'-bis(diphosphate) 3'-diphosphatase | H2O + Guanosine 3',5'-bis(diphosphate) + 7.34648 prot_P0AG24 => GDP + Diphosphate | cytosol | 3.1.7.2 | spoT [b3650] | -
Hydroxyethylthiazole kinase | 4-Methyl-5-(2-hydroxyethyl)-thiazole + ATP + 1.82919 prot_P76423 => 4-Methyl-5-(2-phosphoethyl)-thiazole + ADP + H+ | cytosol | 2.7.1.50 | thiM [b2104] | -
1-hydroxy-2-methyl-2-(E)-butenyl 4-diphosphate reductase (ipdp) | 1-hydroxy-2-methyl-2-(E)-butenyl 4-diphosphate + H+ + NADH + 0.348907 prot_P62623 => H2O + Isopentenyl diphosphate + NAD+ | cytosol | 1.17.1.2 | ispH [b0029] | -
Lipoate-ATP adenylate transferase | ATP + Lipoate + 79.2105 prot_P32099 => Lipoyl-AMP + Diphosphate | cytosol | 6.3.1.20, 2.7.7.63 | lplA [b4386] | -
Lipoyl-adenylate protein ligase | Lipoyl-AMP + 40.8333 prot_P32099 => AMP + Lipoate (protein bound) | cytosol | - | lplA [b4386] | -
Lipoyl(octanoyl) transferase | H+ + Octanoyl-ACP (n-C8:0ACP) + 33.1708 prot_P60720 => Acyl carrier protein + Octanoate (protein bound) | cytosol | - | lipB [b0630] | -
3-methyl-2-oxobutanoate hydroxymethyltransferase | 3-Methyl-2-oxobutanoate + H2O + 5,10-Methylenetetrahydrofolate + 14.7993 prot_P31057 => 2-Dehydropantoate + 5,6,7,8-Tetrahydrofolate | cytosol | 2.1.2.11 | panB [b0134] | -
NAD kinase | ATP + NAD+ + 0.0723689 prot_P0A7B3 => ADP + H+ + NADP+ | cytosol | 2.7.1.23 | nadK [b2615] | -
NAD nucleosidase | H2O + NAD+ => ADPribose + H+ + Nicotinamide | cytosol | 3.5.1.-, 3.2.2.5, 3.2.2.6 | - | -
Nicotinamidase | H2O + Nicotinamide + 0.0843881 prot_P21369 => Nicotinate + Ammonium | cytosol | 3.5.1.19 | pncA [b1768] | -
NADP phosphatase | H2O + NADP+ => NAD+ + Phosphate | cytosol | 3.1.3.2, 3.1.3.-, 3.1.3.1 | - | -
NAD synthase (nh3) | ATP + Deamino-NAD+ + Ammonium + 2.93458 prot_P18843 => AMP + H+ + NAD+ + Diphosphate | cytosol | 6.3.5.1, 6.3.1.5 | nadE [b1740] | -
Nicotinamide-nucleotide amidase | H2O + NMN + 1.19119 prot_P0A6G3 => Ammonium + Nicotinate D-ribonucleotide | cytosol | 3.5.1.42 | pncC [b2700] | -
NMN nucleosidase | H2O + NMN => H+ + Nicotinamide + Alpha-D-Ribose 5-phosphate | cytosol | 3.2.2.14 | - | -
Octanoate non-lipoylated apo domain ligase | ATP + H+ + Octanoate (n-C8:0) + 79.2105 prot_P32099 => AMP + Octanoate (protein bound) + Diphosphate | cytosol | - | lplA [b4386] | -
Thiamine kinase | ATP + Thiamin + 6.50969 prot_P75948 => ADP + H+ + Thiamin monophosphate | cytosol | 2.7.1.89 | thiK [b1106] | -
4-amino-4-deoxychorismate synthase | Chorismate + L-Glutamine + 442.448 prot_P05041 + 180.312 prot_P00903 => 4-amino-4-deoxychorismate + L-Glutamate | cytosol | 2.6.1.85 | pabB [b1812] and pabA [b3360] | -
Hypothetical enyme | H2O + Pyridoxamine 5'-phosphate => Phosphate + Pyridoxamine | cytosol | 3.1.3.74 | - | -
Pyridoxamine kinase | ATP + Pyridoxamine + 12.2409 prot_P40191 => ADP + H+ + Pyridoxamine 5'-phosphate | cytosol | 2.7.1.35 | pdxK [b2418] | -
Pyridoxamine 5'-phosphate oxidase | H2O + O2 + Pyridoxamine 5'-phosphate + 0.253423 prot_P0AFI7 => Hydrogen peroxide + Ammonium + Pyridoxal 5'-phosphate | cytosol | 1.4.3.5 | pdxH [b1638] | -
Isochorismate synthase | Chorismate + 17.7993 prot_P0AEJ2 => Isochorismate | cytosol | 5.4.4.2 | entC [b0593] | -
Isochorismate synthase (reversible) | Isochorismate + 7.52546 prot_P38051 => Chorismate | cytosol | 5.4.4.2 | menF [b2265] | -
Isochorismate synthase | Chorismate + 38.7024 prot_P38051 => Isochorismate | cytosol | 5.4.4.2 | menF [b2265] | -
Isochorismatase | H2O + Isochorismate + 0.0416718 prot_P0ADI4 => 2,3-Dihydro-2,3-dihydroxybenzoate + Pyruvate | cytosol | 3.3.2.1 | entB [b0595] | -